Pantothenate and CoA biosynthesis in Lactiplantibacillus plantarum
Subsystem of Lactobacillus plantarum strain 2003wt genome assembly (Tjmoutinho/Lactobacillus), a genome-scale metabolic model of Lactiplantibacillus plantarum. It holds 11 reactions and 7 genes.
The model file names no subsystems; reactions are grouped by the subsystem or pathway that their identifiers have in BiGG, VMH, KEGG or MetaCyc, so a group may be only a fragment of its pathway.

- ATP + PAN ⇌ ADP + H+ + 4-phosphopantothenate in the cytosol. ATP:pantothenate 4'-phosphotransferase (EC 2.7.1.33), encoded by 1590_._550_._peg_._3236 or 1590_._550_._peg_._3236.
- CTP + L-Cysteine + 4-phosphopantothenate → PPi + CMP + 2 H+ + (R)-4'-Phosphopantothenoyl-L-cysteine in the cytosol. (R)-4'-Phosphopantothenate:L-cysteine ligase (EC 6.3.2.5), encoded by 1590_._550_._peg_._2956.
- ATP + N-Pantothenoylcysteine ⇌ ADP + H+ + (R)-4'-Phosphopantothenoyl-L-cysteine in the cytosol. ATP:pantothenate 4'-phosphotransferase (EC 2.7.1.33), encoded by 1590_._550_._peg_._3236.
- H+ + (R)-4'-Phosphopantothenoyl-L-cysteine → CO2 + Phosphopantetheine in the cytosol. N-[(R)-4'-Phosphopantothenoyl]-L-cysteine carboxy-lyase (EC 4.1.1.36), encoded by 1590_._550_._peg_._2956 and 1590_._550_._peg_._2956.
- ATP + Phosphopantetheine ⇌ PPi + Dephospho-CoA in the cytosol. ATP:pantetheine-4'-phosphate adenylyltransferase (EC 2.7.7.3), encoded by 1590_._550_._peg_._834.
- ATP + Dephospho-CoA → ADP + CoA + H+ in the cytosol. ATP:dephospho-CoA 3'-phosphotransferase (EC 2.7.1.24), encoded by 1590_._550_._peg_._1379.
- ATP + Pantetheine ⇌ ADP + H+ + Phosphopantetheine in the cytosol. ATP:pantothenate 4'-phosphotransferase (EC 2.7.1.33, 2.7.1.34), encoded by 1590_._550_._peg_._3236.
- ATP + L-Cysteine + 4-phosphopantothenate → PPi + AMP + 2 H+ + (R)-4'-Phosphopantothenoyl-L-cysteine in the cytosol. (R)-4'-Phosphopantothenate:L-cysteine ligase (EC 6.3.2.5, 6.3.2.51), encoded by 1590_._550_._peg_._2956.
- NADP + Pantoate ⇌ NADPH + H+ + 2-Dehydropantoate in the cytosol. (R)-Pantoate:NADP+ 2-oxidoreductase (EC 1.1.1.169), encoded by (1590_._550_._peg_._2124 or 1590_._550_._peg_._897) or (1590_._550_._peg_._2124 or 1590_._550_._peg_._897).
- H2O + 3-Methyl-2-oxobutanoate + 5-10-Methylenetetrahydrofolate ⇌ Tetrahydrofolate + 2-Dehydropantoate in the cytosol. 5,10-Methylenetetrahydrofolate:3-methyl-2-oxobutanoate hydroxymethyltransferase (EC 2.1.2.11), encoded by 1590_._550_._peg_._1123.
- CoA + apo-ACP → Adenosine 3-5-bisphosphate + ACP in the cytosol. CoA:apo-[acyl-carrier-protein] pantetheinephosphotransferase (EC 2.7.8.-, 2.7.8.7), no gene assigned.